Transport, solvent extrusion in an organism or community that the file does not name
Subsystem of SRR9220335.asm1 (Gibbons-Lab/2021_microbiome_course_data), a genome-scale metabolic model of an organism or community that the file does not name. It holds 19 reactions and 10 genes.
The model file names no subsystems; reactions are grouped by the subsystem or pathway that their identifiers have in BiGG, VMH, KEGG or MetaCyc, so a group may be only a fragment of its pathway.

reaction | equation | compartment | EC | gene rule | PMID
Ampicilin  transport out via proton antiport TtgABC system  cytoplasmexternal | Ampicillin [cytosol] + H+ [periplasm] => Ampicillin [extracellular space] + H+ [cytosol] | several | - | (k141_116_188 and k141_66_30 and k141_66_31) or (k141_258_108 and k141_258_109 and k141_258_110) | -
Ampicilin  transport out via proton antiport TtgABC system  periplasmexternal | Ampicillin [periplasm] + H+ [periplasm] => Ampicillin [extracellular space] + H+ [cytosol] | several | - | (k141_116_188 and k141_66_30 and k141_66_31) or (k141_258_108 and k141_258_109 and k141_258_110) | -
Chloramphenicol extrusion | Chloramphenicol [cytosol] + H+ [periplasm] => Chloramphenicol [extracellular space] + H+ [cytosol] | several | - | (k141_116_188 and k141_66_30 and k141_66_31) or (k141_258_108 and k141_258_109 and k141_258_110) | -
Chloramphenicol extrusion via ABC system | ATP [cytosol] + Chloramphenicol [cytosol] + H2O [cytosol] => ADP [cytosol] + Chloramphenicol [extracellular space] + H+ [cytosol] + Phosphate [cytosol] | several | - | k141_99_242 | -
Formaldehyde extrusion pump | Formaldehyde [cytosol] + H+ [periplasm] => Formaldehyde [extracellular space] + H+ [cytosol] | several | - | k141_153_34 and k141_66_31 | -
Formaldehyde extrusion  pp | Formaldehyde [cytosol] + H+ [periplasm] => Formaldehyde [periplasm] + H+ [cytosol] | several | - | k141_227_19 | -
Indole 3 acetic acid export  periplasm | H+ [periplasm] + Indole 3 acetate [cytosol] => H+ [cytosol] + Indole 3 acetate [periplasm] | several | - | - | -
Indole transport out via proton antiport  cytosolexternal | H+ [periplasm] + Indole [cytosol] => H+ [cytosol] + Indole [extracellular space] | several | - | (k141_116_188 and k141_66_30 and k141_66_31) or (k141_258_108 and k141_258_109 and k141_258_110) | -
Indole transport out via proton antiport  periplasmexternal | H+ [periplasm] + Indole [periplasm] => H+ [cytosol] + Indole [extracellular space] | several | - | (k141_116_188 and k141_66_30 and k141_66_31) or (k141_258_108 and k141_258_109 and k141_258_110) | -
M xylene  transport out via proton antiport  cytosolexternal | H+ [periplasm] + M-Xylene [cytosol] => H+ [cytosol] + M-Xylene [extracellular space] | several | - | (k141_116_188 and k141_66_30 and k141_66_31) or (k141_258_108 and k141_258_109 and k141_258_110) | -
M xylene transport out via proton antiport  periplasmexternal | H+ [periplasm] + M-Xylene [periplasm] => H+ [cytosol] + M-Xylene [extracellular space] | several | - | (k141_116_188 and k141_66_30 and k141_66_31) or (k141_258_108 and k141_258_109 and k141_258_110) | -
Phenylethanol extrusiont via ABC system | ATP [cytosol] + H2O [cytosol] + Phenylethyl alcohol [cytosol] => ADP [cytosol] + H+ [cytosol] + Phenylethyl alcohol [extracellular space] + Phosphate [cytosol] | several | - | k141_99_242 | -
P xylene  transport out via proton antiport  cytosolexternal | H+ [periplasm] + P-methyltoluene [cytosol] => H+ [cytosol] + P-methyltoluene [extracellular space] | several | - | (k141_116_188 and k141_66_30 and k141_66_31) or (k141_258_108 and k141_258_109 and k141_258_110) | -
P xylene transport out via proton antiport  periplasmexternal | H+ [periplasm] + P-methyltoluene [periplasm] => H+ [cytosol] + P-methyltoluene [extracellular space] | several | - | (k141_116_188 and k141_66_30 and k141_66_31) or (k141_258_108 and k141_258_109 and k141_258_110) | -
Toluene  transport out via proton antiport  cytosolexternal | H+ [periplasm] + Toluene [cytosol] => H+ [cytosol] + Toluene [extracellular space] | several | - | (k141_116_188 and k141_66_30 and k141_66_31) or (k141_258_108 and k141_258_109 and k141_258_110) | -
Toluene  transport out via proton antiport  cytosolperiplasm | H+ [periplasm] + Toluene [cytosol] => H+ [cytosol] + Toluene [periplasm] | several | - | k141_185_45 | -
Toluene transport out via proton antiport  periplasmexternal | H+ [periplasm] + Toluene [periplasm] => H+ [cytosol] + Toluene [extracellular space] | several | - | (k141_116_188 and k141_66_30 and k141_66_31) or (k141_258_108 and k141_258_109 and k141_258_110) | -
Tetracycline transport via TtgABC  system | H+ [periplasm] + Tetracycline [cytosol] => H+ [cytosol] + Tetracycline [extracellular space] | several | - | (k141_116_188 and k141_66_30 and k141_66_31) or (k141_258_108 and k141_258_109 and k141_258_110) | -
Tetracycline Efflux  MSF | H+ [periplasm] + Tetracycline [cytosol] => H+ [cytosol] + Tetracycline [periplasm] | several | - | k141_185_45 | -